Pyruvate Metabolism in Mus musculus
Subsystem of 1752-0509-4-140-s5 (pvilaca/metabolicmodels), a genome-scale metabolic model of Mus musculus. It holds 27 reactions and 31 genes.

1. ACOAHi
   Acetyl-CoA + H2O => Acetate + CoA + H+  (cytosol)
   Genes: Acot12

2. Acetone monooxygenase (ACTNMO)
   Acetone + H+ + NADPH + O2 => Acetol cytosol + H2O + NADP+  (cytosol)
   Genes: Cyp2e1

3. Acetol monooxygenase (ACTLMO)
   Acetol cytosol + H+ + NADPH + O2 => 2 H2O + Methylglyoxal + NADP+  (cytosol)
   Genes: Cyp2e1

4. Aldose reductase (methylglyoxal) (ALR2), EC 1.1.1, 1.1.1.-
   H+ + Methylglyoxal + NADPH => Acetol cytosol + NADP+  (cytosol)
   Genes: (Akr1a1) or (Akr7a5) or (Akr1a1) or (Akr1b1)

5. Aldose reductase (acetol) (ALR3)
   Acetol cytosol + H+ + NADPH => (S)-Propane-1,2-diol + NADP+  (cytosol)
   Genes: (Akr1a1) or (Akr7a5) or (Akr1a1) or (Akr1b1)

6. D-lactaldehyde dehydrogenase (LALDD)
   lald-D(c) + NADP+ <=> H+ + Methylglyoxal + NADPH  (cytosol)
   Genes: Grhpr

7. D-Lactaldehyde:NADP+ 1-oxidoreductase (LALDO2)
   H+ + Methylglyoxal + NADPH => lald-D(c) + NADP+  (cytosol)
   Genes: (Akr1a1) or (Akr7a5) or (Akr1a1) or (Akr1b1)

8. D-Lactaldehyde NAD+ oxidoreductase (glutathione-formylating) (LALDO)
   Reduced glutathione + lald-D(c) + NAD+ <=> H+ + (R)-S-Lactoylglutathione + NADH  (cytosol)
   Genes: Adh5

9. Hydroxyacylglutathione hydrolase (GLYOX), EC 3.1.2.6
   H2O + (R)-S-Lactoylglutathione => Reduced glutathione + H+ + lac-D(c)  (cytosol)
   Genes: (Hagh) or (Haghl) or (Haghl)

10. Lactoylglutathione lyase (LGTHL), EC 4.4.1.5
   Reduced glutathione + Methylglyoxal => (R)-S-Lactoylglutathione  (cytosol)
   Genes: Glo1

11. D-lactate dehydrogenase (LDH_D), EC 1.1.1.28
   lac-D(c) + NAD+ <=> H+ + NADH + Pyruvate  (cytosol)
   Genes: (Ldhd) or (Ldhd)

12. Lactaldehyde dehydrogenase (LCADi_D), EC 1.2.1.23, 1.2.1.3
   H2O + lald-D(c) + NAD+ => 2 H+ + lac-D(c) + NADH  (cytosol)
   Genes: (Aldh3a1) or (Aldh9a1) or (Aldh1a2) or (Aldh3a2) or or (Aldh1a2) or (Aldh3b1) or (Aldh1a1) or (Aldh1a2) or (Aldh7a1) or (Aldh1a3)

13. PPDOx
   H+ + lald-D(c) + NADH => (R)-Propane-1,2-diol + NAD+  (cytosol)
   Genes: Akr7a5

14. Propane-1,2-diol:NADP+ 1-oxidoreductase (PPDOy), EC 1.1.1
   H+ + lald-D(c) + NADPH => (R)-Propane-1,2-diol + NADP+  (cytosol)
   Genes: (Akr7a5) or (Akr1b1) or (Akr1a1) or (Akr1a1)

15. D-Lactaldehyde:NAD+ 1-oxidoreductase (LALDO2x), EC 1.1.1.78, 1.1.1.79
   H+ + Methylglyoxal + NADH => lald-D(c) + NAD+  (cytosol)
   Genes: Akr7a5

16. Hydroxyacylglutathione hydrolase  mitochondrial (GLYOXm), EC 3.1.2.6
   H2O + (R)-S-Lactoylglutathione => Reduced glutathione + H+ + lac-D(m)  (mitochondrion)
   Genes: Hagh

17. Lactaldehyde dehydrogenase (LCADi), EC 1.2.1.22
   H2O + lald-L(c) + NAD+ => 2 H+ + lac-L(c) + NADH  (cytosol)
   Genes: (Aldh3a1) or (Aldh9a1) or (Aldh1a2) or (Aldh3a2) or or (Aldh1a2) or (Aldh3b1) or (Aldh1a1) or (Aldh1a2) or (Aldh7a1) or (Aldh1a3)

18. L-LACDcm
   lac-L(c) [cytosol] + 2 Ferricytochrome c [mitochondrion] => 2 H+ [cytosol] + Pyruvate [cytosol] + 2 Ferrocytochrome C [mitochondrion]
   Genes: Gm6685

19. Lactaldehyde dehydrogenase, mitochondrial (LCADi_Dm), EC 1.2.1.23, 1.2.1.3
   H2O + lald-D(m) + NAD+ => 2 H+ + lac-D(m) + NADH  (mitochondrion)
   Genes: (Aldh6a1) or (Aldh5a1) or (Aldh4a1) or (Aldh18a1) or (Aldh2) or (Aldh5a1) or (Aldh1b1) or (Aldh4a1)

20. LCADim
   H2O + lald-L(m) + NAD+ => 2 H+ + lac-L(m) + NADH  (mitochondrion)
   Genes: (Aldh6a1) or (Aldh5a1) or (Aldh4a1) or (Aldh18a1) or (Aldh2) or (Aldh5a1) or (Aldh1b1) or (Aldh4a1)

21. L-lactate dehydrogenase, mitochondria (LDH_Lm), EC 1.1.1.27
   lac-L(m) + NAD+ <=> H+ + NADH + Pyruvate  (mitochondrion)
   Genes: Ldha

22. Pyruvate carboxylase (PCm), EC 6.4.1.1
   ATP C10H12N5O13P3 + Bicarbonate + Pyruvate => ADP C10H12N5O10P2 + H+ + Oxaloacetate + Phosphate  (mitochondrion)
   Genes: (Pcx) or (Pcx)

23. Malic enzyme  NAD   mitochondrial (ME1m), EC 1.1.1.38, 1.1.1.39
   mal-L(m) + NAD+ => CO2 + NADH + Pyruvate  (mitochondrion)
   Genes: Me2

24. Malic enzyme (NADP) (ME2), EC 1.1.1.40
   mal-L(c) + NADP+ => CO2 + NADPH + Pyruvate  (cytosol)
   Genes: Me1

25. Malic enzyme  NADP   mitochondrial (ME2m), EC 1.1.1.40
   mal-L(m) + NADP+ => CO2 + NADPH + Pyruvate  (mitochondrion)
   Genes: (Me2) or (Me3)

26. Methylglyoxal synthase (MGSA), EC 4.2.3.3
   Dihydroxyacetone phosphate => Methylglyoxal + Phosphate  (cytosol)

27. Methyglyoxylate synthase 2 (from g3p) (MGSA2)
   Glyceraldehyde 3-phosphate => Methylglyoxal + Phosphate  (cytosol)

Genes: Acot12, Cyp2e1, Akr1a1, Akr7a5, Akr1b1, Hagh, Haghl, Gm6685, Grhpr, Adh5, Aldh3a1, Aldh9a1, Aldh1a2, Aldh3a2, Aldh3b1, Aldh1a1, Aldh7a1, Aldh1a3, Aldh6a1, Aldh5a1, Aldh4a1, Aldh18a1, Aldh2, Aldh1b1, Ldhd, Ldha, Glo1, Me2, Me1, Me3, Pcx